One subsystem of modelPP_Glucoseoxidase (edkerk/pcSecYeastSpecies), a genome-scale metabolic model of Komagataella phaffii GS115: 6212 reactions and 186 genes (part 30 of 31).
The model file names no subsystems; reactions are grouped by the subsystem or pathway that their identifiers have in BiGG, VMH, KEGG or MetaCyc, so a group may be only a fragment of its pathway.

- PAS_chr1-3_0112_subunit [nucleus] -> PAS_chr1-3_0112_subunit [cytoplasm]. export PAS_chr1-3_0112 subunit from n, no gene assigned.
- PAS_chr1-3_0123_peptide [cytoplasm] -> PAS_chr1-3_0123_peptide [nucleus]. Importing PAS_chr1-3_0123 into n, no gene assigned.
- PAS_chr1-3_0123_subunit [nucleus] -> PAS_chr1-3_0123_subunit [cytoplasm]. export PAS_chr1-3_0123 subunit from n, no gene assigned.
- PAS_chr1-3_0123_subunit [nucleus] -> PAS_chr1-3_0123_subunit [cytoplasm]. export PAS_chr1-3_0123 subunit from n, no gene assigned.
- PAS_chr1-3_0188_peptide [cytoplasm] -> PAS_chr1-3_0188_peptide [nucleus]. Importing PAS_chr1-3_0188 into n, no gene assigned.
- PAS_chr1-3_0188_subunit [nucleus] -> PAS_chr1-3_0188_subunit [cytoplasm]. export PAS_chr1-3_0188 subunit from n, no gene assigned.
- PAS_chr1-3_0188_subunit [nucleus] -> PAS_chr1-3_0188_subunit [cytoplasm]. export PAS_chr1-3_0188 subunit from n, no gene assigned.
- PAS_chr1-3_0228_peptide [cytoplasm] -> PAS_chr1-3_0228_peptide [nucleus]. Importing PAS_chr1-3_0228 into n, no gene assigned.
- PAS_chr1-3_0228_subunit [nucleus] -> PAS_chr1-3_0228_subunit [cytoplasm]. export PAS_chr1-3_0228 subunit from n, no gene assigned.
- PAS_chr1-3_0228_subunit [nucleus] -> PAS_chr1-3_0228_subunit [cytoplasm]. export PAS_chr1-3_0228 subunit from n, no gene assigned.
- PAS_chr1-3_0272_peptide [cytoplasm] -> PAS_chr1-3_0272_peptide [nucleus]. Importing PAS_chr1-3_0272 into n, no gene assigned.
- PAS_chr1-3_0272_subunit [nucleus] -> PAS_chr1-3_0272_subunit [cytoplasm]. export PAS_chr1-3_0272 subunit from n, no gene assigned.
- PAS_chr1-3_0272_subunit [nucleus] -> PAS_chr1-3_0272_subunit [cytoplasm]. export PAS_chr1-3_0272 subunit from n, no gene assigned.
- PAS_chr1-4_0211_peptide [cytoplasm] -> PAS_chr1-4_0211_peptide [nucleus]. Importing PAS_chr1-4_0211 into n, no gene assigned.
- PAS_chr1-4_0211_subunit [nucleus] -> PAS_chr1-4_0211_subunit [cytoplasm]. export PAS_chr1-4_0211 subunit from n, no gene assigned.
- PAS_chr1-4_0211_subunit [nucleus] -> PAS_chr1-4_0211_subunit [cytoplasm]. export PAS_chr1-4_0211 subunit from n, no gene assigned.
- PAS_chr1-4_0276_peptide [cytoplasm] -> PAS_chr1-4_0276_peptide [nucleus]. Importing PAS_chr1-4_0276 into n, no gene assigned.
- PAS_chr1-4_0276_subunit [nucleus] -> PAS_chr1-4_0276_subunit [cytoplasm]. export PAS_chr1-4_0276 subunit from n, no gene assigned.
- PAS_chr1-4_0276_subunit [nucleus] -> PAS_chr1-4_0276_subunit [cytoplasm]. export PAS_chr1-4_0276 subunit from n, no gene assigned.
- PAS_chr1-4_0277_peptide [cytoplasm] -> PAS_chr1-4_0277_peptide [nucleus]. Importing PAS_chr1-4_0277 into n, no gene assigned.
- PAS_chr1-4_0277_subunit [nucleus] -> PAS_chr1-4_0277_subunit [cytoplasm]. export PAS_chr1-4_0277 subunit from n, no gene assigned.
- PAS_chr1-4_0277_subunit [nucleus] -> PAS_chr1-4_0277_subunit [cytoplasm]. export PAS_chr1-4_0277 subunit from n, no gene assigned.
- PAS_chr1-4_0285_peptide [cytoplasm] -> PAS_chr1-4_0285_peptide [nucleus]. Importing PAS_chr1-4_0285 into n, no gene assigned.
- PAS_chr1-4_0285_subunit [nucleus] -> PAS_chr1-4_0285_subunit [cytoplasm]. export PAS_chr1-4_0285 subunit from n, no gene assigned.
- PAS_chr1-4_0285_subunit [nucleus] -> PAS_chr1-4_0285_subunit [cytoplasm]. export PAS_chr1-4_0285 subunit from n, no gene assigned.
- PAS_chr1-4_0311_peptide [cytoplasm] -> PAS_chr1-4_0311_peptide [nucleus]. Importing PAS_chr1-4_0311 into n, no gene assigned.
- PAS_chr1-4_0311_subunit [nucleus] -> PAS_chr1-4_0311_subunit [cytoplasm]. export PAS_chr1-4_0311 subunit from n, no gene assigned.
- PAS_chr1-4_0311_subunit [nucleus] -> PAS_chr1-4_0311_subunit [cytoplasm]. export PAS_chr1-4_0311 subunit from n, no gene assigned.
- PAS_chr1-4_0319_peptide [cytoplasm] -> PAS_chr1-4_0319_peptide [nucleus]. Importing PAS_chr1-4_0319 into n, no gene assigned.
- PAS_chr1-4_0319_subunit [nucleus] -> PAS_chr1-4_0319_subunit [cytoplasm]. export PAS_chr1-4_0319 subunit from n, no gene assigned.
- PAS_chr1-4_0319_subunit [nucleus] -> PAS_chr1-4_0319_subunit [cytoplasm]. export PAS_chr1-4_0319 subunit from n, no gene assigned.
- PAS_chr1-4_0356_peptide [cytoplasm] -> PAS_chr1-4_0356_peptide [nucleus]. Importing PAS_chr1-4_0356 into n, no gene assigned.
- PAS_chr1-4_0356_subunit [nucleus] -> PAS_chr1-4_0356_subunit [cytoplasm]. export PAS_chr1-4_0356 subunit from n, no gene assigned.
- PAS_chr1-4_0356_subunit [nucleus] -> PAS_chr1-4_0356_subunit [cytoplasm]. export PAS_chr1-4_0356 subunit from n, no gene assigned.
- PAS_chr1-4_0403_peptide [cytoplasm] -> PAS_chr1-4_0403_peptide [nucleus]. Importing PAS_chr1-4_0403 into n, no gene assigned.
- PAS_chr1-4_0403_subunit [nucleus] -> PAS_chr1-4_0403_subunit [cytoplasm]. export PAS_chr1-4_0403 subunit from n, no gene assigned.
- PAS_chr1-4_0403_subunit [nucleus] -> PAS_chr1-4_0403_subunit [cytoplasm]. export PAS_chr1-4_0403 subunit from n, no gene assigned.
- 3 H2O [cytoplasm] + 3 ATP [cytoplasm] + PAS_chr1-4_0490_translocate_3 [cytoplasm] -> 3 H+ [cytoplasm] + 3 Phosphate [cytoplasm] + 3 ADP [cytoplasm] + PAS_chr1-4_0490 [endoplasmic reticulum]. PAS_chr1-4_0490_Post_translation_PSTA_sec_BIP_NEFS_complex, no gene assigned.
- H2O [cytoplasm] + PAS_chr1-4_0490_translocate_3 [cytoplasm] -> PAS_chr1-4_0490 [endoplasmic reticulum] + PAS_chr1-4_0490_sp [endoplasmic reticulum]. PAS_chr1-4_0490_Signal peptidase, no gene assigned.
- PAS_chr1-4_0490_sp [endoplasmic reticulum] -> PAS_chr1-4_0490_sp [cytoplasm]. PAS_chr1-4_0490_export sp to cytosol, no gene assigned.
- 8 Ubiquitin_for_Transfer [cytoplasm] + PAS_chr1-4_0490_misf_G5 [endoplasmic reticulum] -> 8 Ubiquitin [cytoplasm] + PAS_chr1-4_0490_misf_G6 [cytoplasm]. PAS_chr1-4_0490_Survaliancecplx formation of misfoled protein_Yos9p_Hrd1p_Hrd3p, no gene assigned.
- PAS_chr1-4_0490_COP_coated [endoplasmic reticulum] -> PAS_chr1-4_0490_COP_coated [cytoplasm]. PAS_chr1-4_0490_COPII_common_ERGLA_Sec12p_Sar1p_Sec23p_Sec24p_Erv29p COPII formation, no gene assigned.
- H2O [cytoplasm] + GTP [cytoplasm] + PAS_chr1-4_0490_COP_coated [cytoplasm] -> H+ [cytoplasm] + Phosphate [cytoplasm] + GDP [cytoplasm] + PAS_chr1-4_0490 [Golgi]. PAS_chr1-4_0490_COPII_common_ERGLA_Ypt1p_Uso1p_Bet3p_Bet5p_Trs20p_Trs23p_Trs31p_Trs33p COPII fusion, no gene assigned.
- PAS_chr1-4_0490_mature [Golgi] -> PAS_chr1-4_0490_folding [cytoplasm]. PAS chr1-4 0490 mature transportFromGolgiToOthercompartment, no gene assigned.
- PAS_chr1-4_0493_peptide [cytoplasm] -> PAS_chr1-4_0493_peptide [nucleus]. Importing PAS_chr1-4_0493 into n, no gene assigned.
- PAS_chr1-4_0493_subunit [nucleus] -> PAS_chr1-4_0493_subunit [cytoplasm]. export PAS_chr1-4_0493 subunit from n, no gene assigned.
- PAS_chr1-4_0493_subunit [nucleus] -> PAS_chr1-4_0493_subunit [cytoplasm]. export PAS_chr1-4_0493 subunit from n, no gene assigned.
- PAS_chr1-4_0539_peptide [cytoplasm] -> PAS_chr1-4_0539_peptide [nucleus]. Importing PAS_chr1-4_0539 into n, no gene assigned.
- PAS_chr1-4_0539_subunit [nucleus] -> PAS_chr1-4_0539_subunit [cytoplasm]. export PAS_chr1-4_0539 subunit from n, no gene assigned.
- PAS_chr1-4_0539_subunit [nucleus] -> PAS_chr1-4_0539_subunit [cytoplasm]. export PAS_chr1-4_0539 subunit from n, no gene assigned.
- PAS_chr1-4_0592_peptide [cytoplasm] -> PAS_chr1-4_0592_peptide [nucleus]. Importing PAS_chr1-4_0592 into n, no gene assigned.
- PAS_chr1-4_0592_subunit [nucleus] -> PAS_chr1-4_0592_subunit [cytoplasm]. export PAS_chr1-4_0592 subunit from n, no gene assigned.
- PAS_chr1-4_0592_subunit [nucleus] -> PAS_chr1-4_0592_subunit [cytoplasm]. export PAS_chr1-4_0592 subunit from n, no gene assigned.
- PAS_chr1-4_0640_peptide [cytoplasm] -> PAS_chr1-4_0640_peptide [nucleus]. Importing PAS_chr1-4_0640 into n, no gene assigned.
- PAS_chr1-4_0640_subunit [nucleus] -> PAS_chr1-4_0640_subunit [cytoplasm]. export PAS_chr1-4_0640 subunit from n, no gene assigned.
- PAS_chr1-4_0640_subunit [nucleus] -> PAS_chr1-4_0640_subunit [cytoplasm]. export PAS_chr1-4_0640 subunit from n, no gene assigned.
- PAS_chr1-4_0642_peptide [cytoplasm] -> PAS_chr1-4_0642_peptide [nucleus]. Importing PAS_chr1-4_0642 into n, no gene assigned.
- PAS_chr1-4_0642_subunit [nucleus] -> PAS_chr1-4_0642_subunit [cytoplasm]. export PAS_chr1-4_0642 subunit from n, no gene assigned.
- PAS_chr1-4_0642_subunit [nucleus] -> PAS_chr1-4_0642_subunit [cytoplasm]. export PAS_chr1-4_0642 subunit from n, no gene assigned.
- PAS_chr1-4_0664_peptide [cytoplasm] -> PAS_chr1-4_0664_peptide [nucleus]. Importing PAS_chr1-4_0664 into n, no gene assigned.
- PAS_chr1-4_0664_subunit [nucleus] -> PAS_chr1-4_0664_subunit [cytoplasm]. export PAS_chr1-4_0664 subunit from n, no gene assigned.
- PAS_chr1-4_0664_subunit [nucleus] -> PAS_chr1-4_0664_subunit [cytoplasm]. export PAS_chr1-4_0664 subunit from n, no gene assigned.
- PAS_chr2-1_0030_peptide [cytoplasm] -> PAS_chr2-1_0030_peptide [nucleus]. Importing PAS_chr2-1_0030 into n, no gene assigned.
- PAS_chr2-1_0030_subunit [nucleus] -> PAS_chr2-1_0030_subunit [cytoplasm]. export PAS_chr2-1_0030 subunit from n, no gene assigned.
- PAS_chr2-1_0030_subunit [nucleus] -> PAS_chr2-1_0030_subunit [cytoplasm]. export PAS_chr2-1_0030 subunit from n, no gene assigned.
- PAS_chr2-1_0234_peptide [cytoplasm] -> PAS_chr2-1_0234_peptide [nucleus]. Importing PAS_chr2-1_0234 into n, no gene assigned.
- PAS_chr2-1_0234_subunit [nucleus] -> PAS_chr2-1_0234_subunit [cytoplasm]. export PAS_chr2-1_0234 subunit from n, no gene assigned.
- PAS_chr2-1_0234_subunit [nucleus] -> PAS_chr2-1_0234_subunit [cytoplasm]. export PAS_chr2-1_0234 subunit from n, no gene assigned.
- PAS_chr2-1_0245_peptide [cytoplasm] -> PAS_chr2-1_0245_peptide [nucleus]. Importing PAS_chr2-1_0245 into n, no gene assigned.
- PAS_chr2-1_0245_subunit [nucleus] -> PAS_chr2-1_0245_subunit [cytoplasm]. export PAS_chr2-1_0245 subunit from n, no gene assigned.
- PAS_chr2-1_0245_subunit [nucleus] -> PAS_chr2-1_0245_subunit [cytoplasm]. export PAS_chr2-1_0245 subunit from n, no gene assigned.
- PAS_chr2-1_0378_peptide [cytoplasm] -> PAS_chr2-1_0378_peptide [nucleus]. Importing PAS_chr2-1_0378 into n, no gene assigned.
- PAS_chr2-1_0378_subunit [nucleus] -> PAS_chr2-1_0378_subunit [cytoplasm]. export PAS_chr2-1_0378 subunit from n, no gene assigned.
- PAS_chr2-1_0378_subunit [nucleus] -> PAS_chr2-1_0378_subunit [cytoplasm]. export PAS_chr2-1_0378 subunit from n, no gene assigned.
- PAS_chr2-1_0481_peptide [cytoplasm] -> PAS_chr2-1_0481_peptide [nucleus]. Importing PAS_chr2-1_0481 into n, no gene assigned.
- PAS_chr2-1_0481_subunit [nucleus] -> PAS_chr2-1_0481_subunit [cytoplasm]. export PAS_chr2-1_0481 subunit from n, no gene assigned.
- PAS_chr2-1_0481_subunit [nucleus] -> PAS_chr2-1_0481_subunit [cytoplasm]. export PAS_chr2-1_0481 subunit from n, no gene assigned.
- PAS_chr2-1_0592_peptide [cytoplasm] -> PAS_chr2-1_0592_peptide [nucleus]. Importing PAS_chr2-1_0592 into n, no gene assigned.
- PAS_chr2-1_0592_subunit [nucleus] -> PAS_chr2-1_0592_subunit [cytoplasm]. export PAS_chr2-1_0592 subunit from n, no gene assigned.
- PAS_chr2-1_0592_subunit [nucleus] -> PAS_chr2-1_0592_subunit [cytoplasm]. export PAS_chr2-1_0592 subunit from n, no gene assigned.
- PAS_chr2-1_0606_peptide [cytoplasm] -> PAS_chr2-1_0606_peptide [nucleus]. Importing PAS_chr2-1_0606 into n, no gene assigned.
- PAS_chr2-1_0606_subunit [nucleus] -> PAS_chr2-1_0606_subunit [cytoplasm]. export PAS_chr2-1_0606 subunit from n, no gene assigned.
- PAS_chr2-1_0606_subunit [nucleus] -> PAS_chr2-1_0606_subunit [cytoplasm]. export PAS_chr2-1_0606 subunit from n, no gene assigned.
- PAS_chr2-1_0655_peptide [cytoplasm] -> PAS_chr2-1_0655_peptide [nucleus]. Importing PAS_chr2-1_0655 into n, no gene assigned.
- PAS_chr2-1_0655_subunit [nucleus] -> PAS_chr2-1_0655_subunit [cytoplasm]. export PAS_chr2-1_0655 subunit from n, no gene assigned.
- PAS_chr2-1_0655_subunit [nucleus] -> PAS_chr2-1_0655_subunit [cytoplasm]. export PAS_chr2-1_0655 subunit from n, no gene assigned.
- PAS_chr2-1_0680_peptide [cytoplasm] -> PAS_chr2-1_0680_peptide [nucleus]. Importing PAS_chr2-1_0680 into n, no gene assigned.
- PAS_chr2-1_0680_subunit [nucleus] -> PAS_chr2-1_0680_subunit [cytoplasm]. export PAS_chr2-1_0680 subunit from n, no gene assigned.
- PAS_chr2-1_0680_subunit [nucleus] -> PAS_chr2-1_0680_subunit [cytoplasm]. export PAS_chr2-1_0680 subunit from n, no gene assigned.
- PAS_chr2-1_0709_peptide [cytoplasm] -> PAS_chr2-1_0709_peptide [nucleus]. Importing PAS_chr2-1_0709 into n, no gene assigned.
- PAS_chr2-1_0709_subunit [nucleus] -> PAS_chr2-1_0709_subunit [cytoplasm]. export PAS_chr2-1_0709 subunit from n, no gene assigned.
- PAS_chr2-1_0709_subunit [nucleus] -> PAS_chr2-1_0709_subunit [cytoplasm]. export PAS_chr2-1_0709 subunit from n, no gene assigned.
- PAS_chr2-1_0725_peptide [cytoplasm] -> PAS_chr2-1_0725_peptide [nucleus]. Importing PAS_chr2-1_0725 into n, no gene assigned.
- PAS_chr2-1_0725_subunit [nucleus] -> PAS_chr2-1_0725_subunit [cytoplasm]. export PAS_chr2-1_0725 subunit from n, no gene assigned.
- PAS_chr2-1_0725_subunit [nucleus] -> PAS_chr2-1_0725_subunit [cytoplasm]. export PAS_chr2-1_0725 subunit from n, no gene assigned.
- PAS_chr2-1_0781_peptide [cytoplasm] -> PAS_chr2-1_0781_peptide [nucleus]. Importing PAS_chr2-1_0781 into n, no gene assigned.
- PAS_chr2-1_0781_subunit [nucleus] -> PAS_chr2-1_0781_subunit [cytoplasm]. export PAS_chr2-1_0781 subunit from n, no gene assigned.
- PAS_chr2-1_0781_subunit [nucleus] -> PAS_chr2-1_0781_subunit [cytoplasm]. export PAS_chr2-1_0781 subunit from n, no gene assigned.
- PAS_chr2-1_0861_peptide [cytoplasm] -> PAS_chr2-1_0861_peptide [nucleus]. Importing PAS_chr2-1_0861 into n, no gene assigned.
- PAS_chr2-1_0861_subunit [nucleus] -> PAS_chr2-1_0861_subunit [cytoplasm]. export PAS_chr2-1_0861 subunit from n, no gene assigned.
- PAS_chr2-1_0861_subunit [nucleus] -> PAS_chr2-1_0861_subunit [cytoplasm]. export PAS_chr2-1_0861 subunit from n, no gene assigned.
- PAS_chr2-1_0863_peptide [cytoplasm] -> PAS_chr2-1_0863_peptide [nucleus]. Importing PAS_chr2-1_0863 into n, no gene assigned.
- PAS_chr2-1_0863_subunit [nucleus] -> PAS_chr2-1_0863_subunit [cytoplasm]. export PAS_chr2-1_0863 subunit from n, no gene assigned.
- PAS_chr2-1_0863_subunit [nucleus] -> PAS_chr2-1_0863_subunit [cytoplasm]. export PAS_chr2-1_0863 subunit from n, no gene assigned.
- PAS_chr2-2_0045_peptide [cytoplasm] -> PAS_chr2-2_0045_peptide [nucleus]. Importing PAS_chr2-2_0045 into n, no gene assigned.
- PAS_chr2-2_0045_subunit [nucleus] -> PAS_chr2-2_0045_subunit [cytoplasm]. export PAS_chr2-2_0045 subunit from n, no gene assigned.
- PAS_chr2-2_0045_subunit [nucleus] -> PAS_chr2-2_0045_subunit [cytoplasm]. export PAS_chr2-2_0045 subunit from n, no gene assigned.
- PAS_chr2-2_0055_peptide [cytoplasm] -> PAS_chr2-2_0055_peptide [nucleus]. Importing PAS_chr2-2_0055 into n, no gene assigned.
- PAS_chr2-2_0055_subunit [nucleus] -> PAS_chr2-2_0055_subunit [cytoplasm]. export PAS_chr2-2_0055 subunit from n, no gene assigned.
- PAS_chr2-2_0055_subunit [nucleus] -> PAS_chr2-2_0055_subunit [cytoplasm]. export PAS_chr2-2_0055 subunit from n, no gene assigned.
- PAS_chr2-2_0099_peptide [cytoplasm] -> PAS_chr2-2_0099_peptide [nucleus]. Importing PAS_chr2-2_0099 into n, no gene assigned.
- PAS_chr2-2_0099_subunit [nucleus] -> PAS_chr2-2_0099_subunit [cytoplasm]. export PAS_chr2-2_0099 subunit from n, no gene assigned.
- PAS_chr2-2_0099_subunit [nucleus] -> PAS_chr2-2_0099_subunit [cytoplasm]. export PAS_chr2-2_0099 subunit from n, no gene assigned.
- PAS_chr2-2_0129_peptide [cytoplasm] -> PAS_chr2-2_0129_peptide [nucleus]. Importing PAS_chr2-2_0129 into n, no gene assigned.
- PAS_chr2-2_0129_subunit [nucleus] -> PAS_chr2-2_0129_subunit [cytoplasm]. export PAS_chr2-2_0129 subunit from n, no gene assigned.
- PAS_chr2-2_0129_subunit [nucleus] -> PAS_chr2-2_0129_subunit [cytoplasm]. export PAS_chr2-2_0129 subunit from n, no gene assigned.
- PAS_chr2-2_0130_peptide [cytoplasm] -> PAS_chr2-2_0130_peptide [nucleus]. Importing PAS_chr2-2_0130 into n, no gene assigned.
- PAS_chr2-2_0130_subunit [nucleus] -> PAS_chr2-2_0130_subunit [cytoplasm]. export PAS_chr2-2_0130 subunit from n, no gene assigned.
- PAS_chr2-2_0130_subunit [nucleus] -> PAS_chr2-2_0130_subunit [cytoplasm]. export PAS_chr2-2_0130 subunit from n, no gene assigned.
- PAS_chr2-2_0196_peptide [cytoplasm] -> PAS_chr2-2_0196_peptide [nucleus]. Importing PAS_chr2-2_0196 into n, no gene assigned.
- PAS_chr2-2_0196_subunit [nucleus] -> PAS_chr2-2_0196_subunit [cytoplasm]. export PAS_chr2-2_0196 subunit from n, no gene assigned.
- PAS_chr2-2_0196_subunit [nucleus] -> PAS_chr2-2_0196_subunit [cytoplasm]. export PAS_chr2-2_0196 subunit from n, no gene assigned.
- PAS_chr2-2_0242_peptide [cytoplasm] -> PAS_chr2-2_0242_peptide [nucleus]. Importing PAS_chr2-2_0242 into n, no gene assigned.
- PAS_chr2-2_0242_subunit [nucleus] -> PAS_chr2-2_0242_subunit [cytoplasm]. export PAS_chr2-2_0242 subunit from n, no gene assigned.
- PAS_chr2-2_0242_subunit [nucleus] -> PAS_chr2-2_0242_subunit [cytoplasm]. export PAS_chr2-2_0242 subunit from n, no gene assigned.
- PAS_chr2-2_0379_peptide [cytoplasm] -> PAS_chr2-2_0379_peptide [nucleus]. Importing PAS_chr2-2_0379 into n, no gene assigned.
- PAS_chr2-2_0379_subunit [nucleus] -> PAS_chr2-2_0379_subunit [cytoplasm]. export PAS_chr2-2_0379 subunit from n, no gene assigned.
- PAS_chr2-2_0379_subunit [nucleus] -> PAS_chr2-2_0379_subunit [cytoplasm]. export PAS_chr2-2_0379 subunit from n, no gene assigned.
- PAS_chr3_0065_peptide [cytoplasm] -> PAS_chr3_0065_peptide [nucleus]. Importing PAS_chr3_0065 into n, no gene assigned.
- PAS_chr3_0065_subunit [nucleus] -> PAS_chr3_0065_subunit [cytoplasm]. export PAS_chr3_0065 subunit from n, no gene assigned.
- PAS_chr3_0094_peptide [cytoplasm] -> PAS_chr3_0094_peptide [nucleus]. Importing PAS_chr3_0094 into n, no gene assigned.
- PAS_chr3_0094_subunit [nucleus] -> PAS_chr3_0094_subunit [cytoplasm]. export PAS_chr3_0094 subunit from n, no gene assigned.
- PAS_chr3_0110_peptide [cytoplasm] -> PAS_chr3_0110_peptide [nucleus]. Importing PAS_chr3_0110 into n, no gene assigned.
- PAS_chr3_0110_subunit [nucleus] -> PAS_chr3_0110_subunit [cytoplasm]. export PAS_chr3_0110 subunit from n, no gene assigned.
- PAS_chr3_0131_peptide [cytoplasm] -> PAS_chr3_0131_peptide [nucleus]. Importing PAS_chr3_0131 into n, no gene assigned.
- PAS_chr3_0131_subunit [nucleus] -> PAS_chr3_0131_subunit [cytoplasm]. export PAS_chr3_0131 subunit from n, no gene assigned.
- PAS_chr3_0160_peptide [cytoplasm] -> PAS_chr3_0160_peptide [nucleus]. Importing PAS_chr3_0160 into n, no gene assigned.
- PAS_chr3_0160_subunit [nucleus] -> PAS_chr3_0160_subunit [cytoplasm]. export PAS_chr3_0160 subunit from n, no gene assigned.
- PAS_chr3_0207_peptide [cytoplasm] -> PAS_chr3_0207_peptide [nucleus]. Importing PAS_chr3_0207 into n, no gene assigned.
- PAS_chr3_0207_subunit [nucleus] -> PAS_chr3_0207_subunit [cytoplasm]. export PAS_chr3_0207 subunit from n, no gene assigned.
- PAS_chr3_0212_peptide [cytoplasm] -> PAS_chr3_0212_peptide [nucleus]. Importing PAS_chr3_0212 into n, no gene assigned.
- PAS_chr3_0212_subunit [nucleus] -> PAS_chr3_0212_subunit [cytoplasm]. export PAS_chr3_0212 subunit from n, no gene assigned.
- PAS_chr3_0240_peptide [cytoplasm] -> PAS_chr3_0240_peptide [nucleus]. Importing PAS_chr3_0240 into n, no gene assigned.
- PAS_chr3_0240_subunit [nucleus] -> PAS_chr3_0240_subunit [cytoplasm]. export PAS_chr3_0240 subunit from n, no gene assigned.
- PAS_chr3_0268_peptide [cytoplasm] -> PAS_chr3_0268_peptide [nucleus]. Importing PAS_chr3_0268 into n, no gene assigned.
- PAS_chr3_0268_subunit [nucleus] -> PAS_chr3_0268_subunit [cytoplasm]. export PAS_chr3_0268 subunit from n, no gene assigned.
- 7 H2O [cytoplasm] + 7 ATP [cytoplasm] + PAS_chr3_0290_translocate_3 [cytoplasm] -> 7 H+ [cytoplasm] + 7 Phosphate [cytoplasm] + 7 ADP [cytoplasm] + PAS_chr3_0290 [endoplasmic reticulum]. PAS_chr3_0290_Post_translation_PSTA_sec_BIP_NEFS_complex, no gene assigned.
- H2O [cytoplasm] + PAS_chr3_0290_translocate_3 [cytoplasm] -> PAS_chr3_0290 [endoplasmic reticulum] + PAS_chr3_0290_sp [endoplasmic reticulum]. PAS_chr3_0290_Signal peptidase, no gene assigned.
- PAS_chr3_0290_sp [endoplasmic reticulum] -> PAS_chr3_0290_sp [cytoplasm]. PAS_chr3_0290_export sp to cytosol, no gene assigned.
- 8 Ubiquitin_for_Transfer [cytoplasm] + PAS_chr3_0290_OG_M1_M9_misf_G5 [endoplasmic reticulum] -> 8 Ubiquitin [cytoplasm] + PAS_chr3_0290_OG_M1_M9_misf_G6 [cytoplasm]. PAS_chr3_0290_OG_M1_M9_Survaliancecplx formation of misfoled protein_Yos9p_Hrd1p_Hrd3p, no gene assigned.
- PAS_chr3_0290_OG_M1_M9_misf_G6 [cytoplasm] -> 2 N-Acetyl-D-glucosamine 1-phosphate [cytoplasm] + 10 D-Mannose [endoplasmic reticulum] + PAS_chr3_0290_misfolding [cytoplasm]. PAS chr3 0290 OG M1 M9 ERAD sec Dsk2p Rad23p Png1p Uba1p complex, no gene assigned.
- PAS_chr3_0290_OG_M1_M8_COP_coated [endoplasmic reticulum] -> PAS_chr3_0290_OG_M1_M8_COP_coated [cytoplasm]. PAS_chr3_0290_OG_M1_M8_COPII_common_ERGLA_Sec12p_Sar1p_Sec23p_Sec24p_Erv29p COPII formation, no gene assigned.
- H2O [cytoplasm] + GTP [cytoplasm] + PAS_chr3_0290_OG_M1_M8_COP_coated [cytoplasm] -> H+ [cytoplasm] + Phosphate [cytoplasm] + GDP [cytoplasm] + PAS_chr3_0290_OG_M1_M8 [Golgi]. PAS_chr3_0290_OG_M1_M8_COPII_common_ERGLA_Ypt1p_Uso1p_bug1p_Bet3p_Bet5p_Trs20p_Trs23p_Trs31p_Trs33p COPII fusion, no gene assigned.
- 4 H2O [cytoplasm] + 4 GTP [cytoplasm] + PAS_chr3_0290_OG_M1_M8_GNG_G4_GOG_G1_mature [Golgi] -> 4 H+ [cytoplasm] + 4 Phosphate [cytoplasm] + 4 GDP [cytoplasm] + PAS_chr3_0290_folding [vacuolar membrane]. PAS_chr3_0290_OG_M1_M8_GNG_G4_GOG_G1_mature_Direct vacuol transit pathway_Apl6p_Aps3p_Apm3p_Apl5p_Vam3p_Clc1p_Chc1p_Arf1p_Swa2p_Vps1p, no gene assigned.
- PAS_chr3_0344_peptide [cytoplasm] -> PAS_chr3_0344_peptide [nucleus]. Importing PAS_chr3_0344 into n, no gene assigned.
- PAS_chr3_0344_subunit [nucleus] -> PAS_chr3_0344_subunit [cytoplasm]. export PAS_chr3_0344 subunit from n, no gene assigned.
- PAS_chr3_0573_peptide [cytoplasm] -> PAS_chr3_0573_peptide [nucleus]. Importing PAS_chr3_0573 into n, no gene assigned.
- PAS_chr3_0573_subunit [nucleus] -> PAS_chr3_0573_subunit [cytoplasm]. export PAS_chr3_0573 subunit from n, no gene assigned.
- PAS_chr3_0681_peptide [cytoplasm] -> PAS_chr3_0681_peptide [mitochondrion]. Importing PAS_chr3_0681 into m, no gene assigned.
- PAS_chr3_0681_subunit [mitochondrion] -> PAS_chr3_0681_subunit [cytoplasm]. export PAS_chr3_0681 subunit from m, no gene assigned.
- PAS_chr3_0683_peptide [cytoplasm] -> PAS_chr3_0683_peptide [nucleus]. Importing PAS_chr3_0683 into n, no gene assigned.
- PAS_chr3_0683_subunit [nucleus] -> PAS_chr3_0683_subunit [cytoplasm]. export PAS_chr3_0683 subunit from n, no gene assigned.
- PAS_chr3_0684_peptide [cytoplasm] -> PAS_chr3_0684_peptide [nucleus]. Importing PAS_chr3_0684 into n, no gene assigned.
- PAS_chr3_0684_subunit [nucleus] -> PAS_chr3_0684_subunit [cytoplasm]. export PAS_chr3_0684 subunit from n, no gene assigned.
- PAS_chr3_0722_peptide [cytoplasm] -> PAS_chr3_0722_peptide [nucleus]. Importing PAS_chr3_0722 into n, no gene assigned.
- PAS_chr3_0722_subunit [nucleus] -> PAS_chr3_0722_subunit [cytoplasm]. export PAS_chr3_0722 subunit from n, no gene assigned.
- PAS_chr3_0738_peptide [cytoplasm] -> PAS_chr3_0738_peptide [nucleus]. Importing PAS_chr3_0738 into n, no gene assigned.
- PAS_chr3_0738_subunit [nucleus] -> PAS_chr3_0738_subunit [cytoplasm]. export PAS_chr3_0738 subunit from n, no gene assigned.
- PAS_chr3_0757_peptide [cytoplasm] -> PAS_chr3_0757_peptide [nucleus]. Importing PAS_chr3_0757 into n, no gene assigned.
- PAS_chr3_0757_subunit [nucleus] -> PAS_chr3_0757_subunit [cytoplasm]. export PAS_chr3_0757 subunit from n, no gene assigned.
- PAS_chr3_0782_peptide [cytoplasm] -> PAS_chr3_0782_peptide [nucleus]. Importing PAS_chr3_0782 into n, no gene assigned.
- PAS_chr3_0782_subunit [nucleus] -> PAS_chr3_0782_subunit [cytoplasm]. export PAS_chr3_0782 subunit from n, no gene assigned.
- PAS_chr3_0785_peptide [cytoplasm] -> PAS_chr3_0785_peptide [nucleus]. Importing PAS_chr3_0785 into n, no gene assigned.
- PAS_chr3_0785_subunit [nucleus] -> PAS_chr3_0785_subunit [cytoplasm]. export PAS_chr3_0785 subunit from n, no gene assigned.
- PAS_chr3_0818_peptide [cytoplasm] -> PAS_chr3_0818_peptide [nucleus]. Importing PAS_chr3_0818 into n, no gene assigned.
- PAS_chr3_0818_subunit [nucleus] -> PAS_chr3_0818_subunit [cytoplasm]. export PAS_chr3_0818 subunit from n, no gene assigned.
- PAS_chr3_0846_peptide [cytoplasm] -> PAS_chr3_0846_peptide [nucleus]. Importing PAS_chr3_0846 into n, no gene assigned.
- PAS_chr3_0846_subunit [nucleus] -> PAS_chr3_0846_subunit [cytoplasm]. export PAS_chr3_0846 subunit from n, no gene assigned.
- PAS_chr3_0903_peptide [cytoplasm] -> PAS_chr3_0903_peptide [nucleus]. Importing PAS_chr3_0903 into n, no gene assigned.
- PAS_chr3_0903_subunit [nucleus] -> PAS_chr3_0903_subunit [cytoplasm]. export PAS_chr3_0903 subunit from n, no gene assigned.
- PAS_chr3_0991_peptide [cytoplasm] -> PAS_chr3_0991_peptide [nucleus]. Importing PAS_chr3_0991 into n, no gene assigned.
- PAS_chr3_0991_subunit [nucleus] -> PAS_chr3_0991_subunit [cytoplasm]. export PAS_chr3_0991 subunit from n, no gene assigned.
- PAS_chr3_1036_peptide [cytoplasm] -> PAS_chr3_1036_peptide [nucleus]. Importing PAS_chr3_1036 into n, no gene assigned.
- PAS_chr3_1036_subunit [nucleus] -> PAS_chr3_1036_subunit [cytoplasm]. export PAS_chr3_1036 subunit from n, no gene assigned.
- PAS_chr3_1041_peptide [cytoplasm] -> PAS_chr3_1041_peptide [nucleus]. Importing PAS_chr3_1041 into n, no gene assigned.
- PAS_chr3_1041_subunit [nucleus] -> PAS_chr3_1041_subunit [cytoplasm]. export PAS_chr3_1041 subunit from n, no gene assigned.
- PAS_chr3_1103_peptide [cytoplasm] -> PAS_chr3_1103_peptide [nucleus]. Importing PAS_chr3_1103 into n, no gene assigned.
- PAS_chr3_1103_subunit [nucleus] -> PAS_chr3_1103_subunit [cytoplasm]. export PAS_chr3_1103 subunit from n, no gene assigned.
- PAS_chr3_1118_peptide [cytoplasm] -> PAS_chr3_1118_peptide [nucleus]. Importing PAS_chr3_1118 into n, no gene assigned.
- PAS_chr3_1118_subunit [nucleus] -> PAS_chr3_1118_subunit [cytoplasm]. export PAS_chr3_1118 subunit from n, no gene assigned.
- PAS_chr3_1129_peptide [cytoplasm] -> PAS_chr3_1129_peptide [nucleus]. Importing PAS_chr3_1129 into n, no gene assigned.
- PAS_chr3_1129_subunit [nucleus] -> PAS_chr3_1129_subunit [cytoplasm]. export PAS_chr3_1129 subunit from n, no gene assigned.
- PAS_chr4_0030_peptide [cytoplasm] -> PAS_chr4_0030_peptide [nucleus]. Importing PAS_chr4_0030 into n, no gene assigned.
- PAS_chr4_0030_subunit [nucleus] -> PAS_chr4_0030_subunit [cytoplasm]. export PAS_chr4_0030 subunit from n, no gene assigned.
- PAS_chr4_0105_peptide [cytoplasm] -> PAS_chr4_0105_peptide [nucleus]. Importing PAS_chr4_0105 into n, no gene assigned.
- PAS_chr4_0105_subunit [nucleus] -> PAS_chr4_0105_subunit [cytoplasm]. export PAS_chr4_0105 subunit from n, no gene assigned.
- PAS_chr4_0185_peptide [cytoplasm] -> PAS_chr4_0185_peptide [nucleus]. Importing PAS_chr4_0185 into n, no gene assigned.
- PAS_chr4_0185_subunit [nucleus] -> PAS_chr4_0185_subunit [cytoplasm]. export PAS_chr4_0185 subunit from n, no gene assigned.
- PAS_chr4_0231_peptide [cytoplasm] -> PAS_chr4_0231_peptide [nucleus]. Importing PAS_chr4_0231 into n, no gene assigned.
- PAS_chr4_0231_subunit [nucleus] -> PAS_chr4_0231_subunit [cytoplasm]. export PAS_chr4_0231 subunit from n, no gene assigned.
- PAS_chr4_0258_peptide [cytoplasm] -> PAS_chr4_0258_peptide [nucleus]. Importing PAS_chr4_0258 into n, no gene assigned.
- PAS_chr4_0258_subunit [nucleus] -> PAS_chr4_0258_subunit [cytoplasm]. export PAS_chr4_0258 subunit from n, no gene assigned.
- PAS_chr4_0278_peptide [cytoplasm] -> PAS_chr4_0278_peptide [nucleus]. Importing PAS_chr4_0278 into n, no gene assigned.
- PAS_chr4_0278_subunit [nucleus] -> PAS_chr4_0278_subunit [cytoplasm]. export PAS_chr4_0278 subunit from n, no gene assigned.
- PAS_chr4_0299_peptide [cytoplasm] -> PAS_chr4_0299_peptide [nucleus]. Importing PAS_chr4_0299 into n, no gene assigned.
- PAS_chr4_0299_subunit [nucleus] -> PAS_chr4_0299_subunit [cytoplasm]. export PAS_chr4_0299 subunit from n, no gene assigned.
- PAS_chr4_0423_peptide [cytoplasm] -> PAS_chr4_0423_peptide [nucleus]. Importing PAS_chr4_0423 into n, no gene assigned.
- PAS_chr4_0423_subunit [nucleus] -> PAS_chr4_0423_subunit [cytoplasm]. export PAS_chr4_0423 subunit from n, no gene assigned.
- PAS_chr4_0464_peptide [cytoplasm] -> PAS_chr4_0464_peptide [nucleus]. Importing PAS_chr4_0464 into n, no gene assigned.
- PAS_chr4_0464_subunit [nucleus] -> PAS_chr4_0464_subunit [cytoplasm]. export PAS_chr4_0464 subunit from n, no gene assigned.
- PAS_chr4_0512_peptide [cytoplasm] -> PAS_chr4_0512_peptide [nucleus]. Importing PAS_chr4_0512 into n, no gene assigned.
- PAS_chr4_0512_subunit [nucleus] -> PAS_chr4_0512_subunit [cytoplasm]. export PAS_chr4_0512 subunit from n, no gene assigned.
- PAS_chr4_0547_peptide [cytoplasm] -> PAS_chr4_0547_peptide [nucleus]. Importing PAS_chr4_0547 into n, no gene assigned.
- PAS_chr4_0547_subunit [nucleus] -> PAS_chr4_0547_subunit [cytoplasm]. export PAS_chr4_0547 subunit from n, no gene assigned.
- PAS_chr4_0661_peptide [cytoplasm] -> PAS_chr4_0661_peptide [nucleus]. Importing PAS_chr4_0661 into n, no gene assigned.
- PAS_chr4_0661_subunit [nucleus] -> PAS_chr4_0661_subunit [cytoplasm]. export PAS_chr4_0661 subunit from n, no gene assigned.
- PAS_chr4_0667_peptide [cytoplasm] -> PAS_chr4_0667_peptide [nucleus]. Importing PAS_chr4_0667 into n, no gene assigned.
- PAS_chr4_0667_subunit [nucleus] -> PAS_chr4_0667_subunit [cytoplasm]. export PAS_chr4_0667 subunit from n, no gene assigned.
- PAS_chr4_0701_peptide [cytoplasm] -> PAS_chr4_0701_peptide [nucleus]. Importing PAS_chr4_0701 into n, no gene assigned.
- PAS_chr4_0701_subunit [nucleus] -> PAS_chr4_0701_subunit [cytoplasm]. export PAS_chr4_0701 subunit from n, no gene assigned.
- PAS_chr4_0716_peptide [cytoplasm] -> PAS_chr4_0716_peptide [nucleus]. Importing PAS_chr4_0716 into n, no gene assigned.
- PAS_chr4_0716_subunit [nucleus] -> PAS_chr4_0716_subunit [cytoplasm]. export PAS_chr4_0716 subunit from n, no gene assigned.
- PAS_chr4_0717_peptide [cytoplasm] -> PAS_chr4_0717_peptide [nucleus]. Importing PAS_chr4_0717 into n, no gene assigned.
- PAS_chr4_0717_subunit [nucleus] -> PAS_chr4_0717_subunit [cytoplasm]. export PAS_chr4_0717 subunit from n, no gene assigned.
- PAS_chr4_0728_peptide [cytoplasm] -> PAS_chr4_0728_peptide [nucleus]. Importing PAS_chr4_0728 into n, no gene assigned.
- PAS_chr4_0728_subunit [nucleus] -> PAS_chr4_0728_subunit [cytoplasm]. export PAS_chr4_0728 subunit from n, no gene assigned.
- PAS_chr4_0742_peptide [cytoplasm] -> PAS_chr4_0742_peptide [nucleus]. Importing PAS_chr4_0742 into n, no gene assigned.
- PAS_chr4_0742_subunit [nucleus] -> PAS_chr4_0742_subunit [cytoplasm]. export PAS_chr4_0742 subunit from n, no gene assigned.
- PAS_chr4_0750_peptide [cytoplasm] -> PAS_chr4_0750_peptide [nucleus]. Importing PAS_chr4_0750 into n, no gene assigned.
- PAS_chr4_0750_subunit [nucleus] -> PAS_chr4_0750_subunit [cytoplasm]. export PAS_chr4_0750 subunit from n, no gene assigned.
- PAS_chr4_0761_peptide [cytoplasm] -> PAS_chr4_0761_peptide [nucleus]. Importing PAS_chr4_0761 into n, no gene assigned.
- PAS_chr4_0761_subunit [nucleus] -> PAS_chr4_0761_subunit [cytoplasm]. export PAS_chr4_0761 subunit from n, no gene assigned.
- PAS_chr4_0803_peptide [cytoplasm] -> PAS_chr4_0803_peptide [nucleus]. Importing PAS_chr4_0803 into n, no gene assigned.
- PAS_chr4_0803_subunit [nucleus] -> PAS_chr4_0803_subunit [cytoplasm]. export PAS_chr4_0803 subunit from n, no gene assigned.
- PAS_chr4_0831_peptide [cytoplasm] -> PAS_chr4_0831_peptide [nucleus]. Importing PAS_chr4_0831 into n, no gene assigned.
- PAS_chr4_0831_subunit [nucleus] -> PAS_chr4_0831_subunit [cytoplasm]. export PAS_chr4_0831 subunit from n, no gene assigned.
- PAS_chr4_0872_peptide [cytoplasm] -> PAS_chr4_0872_peptide [nucleus]. Importing PAS_chr4_0872 into n, no gene assigned.
- PAS_chr4_0872_subunit [nucleus] -> PAS_chr4_0872_subunit [cytoplasm]. export PAS_chr4_0872 subunit from n, no gene assigned.
- PAS_chr4_0901_peptide [cytoplasm] -> PAS_chr4_0901_peptide [nucleus]. Importing PAS_chr4_0901 into n, no gene assigned.
- PAS_chr4_0901_subunit [nucleus] -> PAS_chr4_0901_subunit [cytoplasm]. export PAS_chr4_0901 subunit from n, no gene assigned.
- PAS_chr4_0930_peptide [cytoplasm] -> PAS_chr4_0930_peptide [nucleus]. Importing PAS_chr4_0930 into n, no gene assigned.
- PAS_chr4_0930_subunit [nucleus] -> PAS_chr4_0930_subunit [cytoplasm]. export PAS_chr4_0930 subunit from n, no gene assigned.
- PAS_chr4_0952_peptide [cytoplasm] -> PAS_chr4_0952_peptide [nucleus]. Importing PAS_chr4_0952 into n, no gene assigned.
- PAS_chr4_0952_subunit [nucleus] -> PAS_chr4_0952_subunit [cytoplasm]. export PAS_chr4_0952 subunit from n, no gene assigned.
- PAS_chr4_0966_peptide [cytoplasm] -> PAS_chr4_0966_peptide [nucleus]. Importing PAS_chr4_0966 into n, no gene assigned.
- PAS_chr4_0966_subunit [nucleus] -> PAS_chr4_0966_subunit [cytoplasm]. export PAS_chr4_0966 subunit from n, no gene assigned.
- dummyER_translocate_3 [cytoplasm] -> dummyER [endoplasmic reticulum]. dummyER_Post_translation_PSTA_sec_BIP_NEFS_complex, no gene assigned.
- H2O [cytoplasm] + dummyER_translocate_3 [cytoplasm] -> dummyER [endoplasmic reticulum] + dummyER_sp [endoplasmic reticulum]. dummyER_Signal peptidase, no gene assigned.
- dummyER_sp [endoplasmic reticulum] -> dummyER_sp [cytoplasm]. dummyER_export sp to cytosol, no gene assigned.
- 8 Ubiquitin_for_Transfer [cytoplasm] + dummyER_DSB_GPI_G6_OG_M1_M9_misf_G5 [endoplasmic reticulum] -> 8 Ubiquitin [cytoplasm] + dummyER_DSB_GPI_G6_OG_M1_M9_misf_G6 [cytoplasm]. dummyER_DSB_GPI_G6_OG_M1_M9_Survaliancecplx formation of misfoled protein_Yos9p_Hrd1p_Hrd3p, no gene assigned.
- dummyER_DSB_GPI_G6_OG_M1_M9_misf_G6 [cytoplasm] -> 0.256973 N-Acetyl-D-glucosamine 1-phosphate [cytoplasm] + 0.953892 D-Mannose [endoplasmic reticulum] + dummyER_misfolding [cytoplasm]. dummyER DSB GPI G6 OG M1 M9 ERAD sec Dsk2p Rad23p Png1p Uba1p complex, no gene assigned.
- dummyER_DSB_GPI_G6_OG_M1_M8_GPI_G1_COP [endoplasmic reticulum] -> dummyER_DSB_GPI_G6_OG_M1_M8_GPI_G2_COP [cytoplasm]. dummyER_DSB_GPI_G6_OG_M1_M8_COPII_GPI_ERGLB_Sec13p_Sec31p_Sec16p_Sed4p_Sec5p_Sec17p COPII formation, no gene assigned.
- H2O [cytoplasm] + GTP [cytoplasm] + dummyER_DSB_GPI_G6_OG_M1_M8_GPI_G2_COP [cytoplasm] -> H+ [cytoplasm] + Phosphate [cytoplasm] + GDP [cytoplasm] + dummyER_DSB_GPI_G6_OG_M1_M8 [Golgi]. dummyER_DSB_GPI_G6_OG_M1_M8_COPII_GPI_ERGLB_Ypt1p_Uso1p_Bet3p_Bet5p_Trs20p_Trs23p_Trs31p_Trs33p_complex COPII fusion, no gene assigned.
- dummyER_DSB_GPI_G6_OG_M1_M8_GNG_G4_GOG_G1_mature [Golgi] -> dummyER_folding [cytoplasm]. dummyER DSB GPI G6 OG M1 M8 GNG G4 GOG G1 mature transportFromGolgiToOthercompartment, no gene assigned.
- 15 H2O [cytoplasm] + 15 ATP [cytoplasm] + PAS_chr1_Glucoseoxidase_translocate_3 [cytoplasm] -> 15 H+ [cytoplasm] + 15 Phosphate [cytoplasm] + 15 ADP [cytoplasm] + PAS_chr1_Glucoseoxidase [endoplasmic reticulum]. PAS_chr1_Glucoseoxidase_Post_translation_PSTA_sec_BIP_NEFS_complex, no gene assigned.
- H2O [cytoplasm] + PAS_chr1_Glucoseoxidase_translocate_3 [cytoplasm] -> PAS_chr1_Glucoseoxidase [endoplasmic reticulum] + PAS_chr1_Glucoseoxidase_sp [endoplasmic reticulum]. PAS_chr1_Glucoseoxidase_Signal peptidase, no gene assigned.
- PAS_chr1_Glucoseoxidase_sp [endoplasmic reticulum] -> PAS_chr1_Glucoseoxidase_sp [cytoplasm]. PAS_chr1_Glucoseoxidase_export sp to cytosol, no gene assigned.
- 8 Ubiquitin_for_Transfer [cytoplasm] + PAS_chr1_Glucoseoxidase_DSB_OG_M1_M9_misf_G5 [endoplasmic reticulum] -> 8 Ubiquitin [cytoplasm] + PAS_chr1_Glucoseoxidase_DSB_OG_M1_M9_misf_G6 [cytoplasm]. PAS_chr1_Glucoseoxidase_DSB_OG_M1_M9_Survaliancecplx formation of misfoled protein_Yos9p_Hrd1p_Hrd3p, no gene assigned.
- PAS_chr1_Glucoseoxidase_DSB_OG_M1_M9_misf_G6 [cytoplasm] -> 16 N-Acetyl-D-glucosamine 1-phosphate [cytoplasm] + 59 D-Mannose [endoplasmic reticulum] + PAS_chr1_Glucoseoxidase_misfolding [cytoplasm]. PAS chr1 Glucoseoxidase DSB OG M1 M9 ERAD sec Dsk2p Rad23p Png1p Uba1p complex, no gene assigned.
- PAS_chr1_Glucoseoxidase_DSB_OG_M1_M8_COP_coated [endoplasmic reticulum] -> PAS_chr1_Glucoseoxidase_DSB_OG_M1_M8_COP_coated [cytoplasm]. PAS_chr1_Glucoseoxidase_DSB_OG_M1_M8_COPII_common_ERGLA_Sec12p_Sar1p_Sec23p_Sec24p_Erv29p COPII formation, no gene assigned.
- H2O [cytoplasm] + GTP [cytoplasm] + PAS_chr1_Glucoseoxidase_DSB_OG_M1_M8_COP_coated [cytoplasm] -> H+ [cytoplasm] + Phosphate [cytoplasm] + GDP [cytoplasm] + PAS_chr1_Glucoseoxidase_DSB_OG_M1_M8 [Golgi]. PAS_chr1_Glucoseoxidase_DSB_OG_M1_M8_COPII_common_ERGLA_Ypt1p_Uso1p_Bet3p_Bet5p_Trs20p_Trs23p_Trs31p_Trs33p COPII fusion, no gene assigned.
- H2O [cytoplasm] + GTP [cytoplasm] + PAS_chr1_Glucoseoxidase_DSB_OG_M1_M8_GNG_G4_GOG_G1_mature [Golgi] -> H+ [cytoplasm] + Phosphate [cytoplasm] + GDP [cytoplasm] + PAS_chr1_Glucoseoxidase_DSB_OG_M1_M8_GNG_G4_GOG_G1_mature [cell envelope]. PAS chr1 Glucoseoxidase DSB OG M1 M8 GNG G4 GOG G1 mature HDSVI Arf1p Pep12p Swa2p Chc1p Clc1p Apl4p Apl2p Apm1p Aps1p, no gene assigned.
- H2O [cytoplasm] + GTP [cytoplasm] + PAS_chr1_Glucoseoxidase_DSB_OG_M1_M8_GNG_G4_GOG_G1_mature [cell envelope] -> H+ [cytoplasm] + Phosphate [cytoplasm] + GDP [cytoplasm] + PAS_chr1_Glucoseoxidase_folding [extracellular]. PAS chr1 Glucoseoxidase DSB OG M1 M8 GNG G4 GOG G1 mature HDSVII Vps1p Chc1p Clc1p, no gene assigned.
- H+ [extracellular] + 4-Aminobutanoate [extracellular] -> H+ [cytoplasm] + 4-Aminobutanoate [cytoplasm]. 4-aminobutyrate reversible transport in via proton symport, encoded by PAS_chr2-1_0129.
- H+ [cytoplasm] + 4-Aminobutanoate [cytoplasm] -> H+ [extracellular] + 4-Aminobutanoate [extracellular]. 4-aminobutyrate reversible transport in via proton symport, encoded by PAS_chr2-1_0129.

Subsystem: Transport